salinosporamide A biosynthesis in an organism or community that the file does not name
Subsystem of filtered-Reactions.tbl (DriesClose/Validation-PaRMMoSaHN), a genome-scale metabolic model of an organism or community that the file does not name. It holds 11 reactions and 2 genes.

1. Adenosine:phosphate alpha-D-ribosyltransferase (rxn01138_c0), EC 2.4.2.1
   Phosphate + Adenosine <-> Adenine + Ribose 1-phosphate  (cytosol)
   Genes: EABAIN_05330

2. Deoxyadenosine:orthophosphate ribosyltransferase (rxn01859_c0), EC 2.4.2.1
   Phosphate + Deoxyadenosine <-> Adenine + deoxyribose-1-phosphate  (cytosol)
   Genes: EABAIN_05330

3. Deoxyguanosine:orthophosphate ribosyltransferase (rxn01446_c0), EC 2.4.2.2, 2.4.2.4
   Phosphate + Deoxyguanosine <-> Guanine + deoxyribose-1-phosphate  (cytosol)
   Genes: EABAIN_05330 or EABAIN_07435

4. guanosine:phosphate alpha-D-ribosyltransferase (rxn01548_c0), EC 2.4.2.1
   Phosphate + Guanosine <-> Ribose 1-phosphate + Guanine  (cytosol)
   Genes: EABAIN_05330

5. inosine:phosphate alpha-D-ribosyltransferase (rxn01358_c0), EC 2.4.2.1
   Phosphate + Inosine <-> Ribose 1-phosphate + HYXN  (cytosol)
   Genes: EABAIN_05330

6. Deoxyinosine:orthophosphate ribosyltransferase (rxn01985_c0), EC 2.4.2.2, 2.4.2.4
   Phosphate + Deoxyinosine <-> HYXN + deoxyribose-1-phosphate  (cytosol)
   Genes: EABAIN_05330 or EABAIN_07435

7. deoxyuridine:orthophosphate 2-deoxy-D-ribosyltransferase (rxn01799_c0), EC 2.4.2.2, 2.4.2.4
   Phosphate + Deoxyuridine <-> Uracil + deoxyribose-1-phosphate  (cytosol)
   Genes: EABAIN_05330 or EABAIN_07435

8. purine-nucleoside:phosphate ribosyltransferase (rxn01684_c0), EC 2.4.2.1
   Phosphate + Nebularine <-> Ribose 1-phosphate + Purine  (cytosol)
   Genes: EABAIN_05330

9. N-Ribosylnicotinamide:orthophosphate ribosyltransferase (rxn01646_c0), EC 2.4.2.1
   Phosphate + N-Ribosylnicotinamide -> H+ + Ribose 1-phosphate + Nicotinamide  (cytosol)
   Genes: EABAIN_05330

10. Nicotinate D-ribonucleoside:orthophosphate ribosyltransferase (rxn01647_c0), EC 2.4.2.1
   Phosphate + Nicotinate D-ribonucleoside -> H+ + Ribose 1-phosphate + Niacin  (cytosol)
   Genes: EABAIN_05330

11. Xanthosine:orthophosphate ribosyltransferase (rxn01649_c0), EC 2.4.2.1
   Phosphate + Xanthosine -> Ribose 1-phosphate + XAN  (cytosol)
   Genes: EABAIN_05330